# Taurine and hypotaurine metabolism - Sphingomonas sp. MM-1
KEGG pathway sphm00430
Organism: Sphingomonas sp. MM-1 (Prokaryotes > Bacteria > Alphaproteobacteria > Sphingomonas)
The steps and any description are KEGG's general ones. This genome's genes are matched to them by orthology.
Class: Metabolism > Metabolism of other amino acids

## Reactions
L-Glutamate => 2-Oxoglutarate. L-Glutamate + NAD+ + H2O <=> 2-Oxoglutarate + Ammonia + NADH + H+ (R00243, EC 1.4.1.2). Catalysed by glutamate dehydrogenase: G432_05850.
Taurine => 5-L-Glutamyl-taurine. (5-L-Glutamyl)-peptide + Taurine <=> Peptide + 5-L-Glutamyl-taurine (R01687, EC 2.3.2.2). Catalysed by gamma-glutamyltranspeptidase / glutathione hydrolase: G432_04140, G432_08865.
L-Alanine <=> Pyruvate. L-Alanine + NAD+ + H2O <=> Pyruvate + Ammonia + NADH + H+ (R00396, EC 1.4.1.1). Catalysed by alanine dehydrogenase: G432_00840.
